SRR22360824_bin.10 (ParkinsonLab/Chicken_microbiome): reductive glycine pathway of autotrophic CO2 fixation
Organism: an organism or community that the file does not name
5 reactions and 1 gene.

- ATP + CoA + Acetate → PPi + H+ + AMP + Acetyl-CoA in the cytosol. Acetate:CoA ligase (AMP-forming) (EC 6.2.1.1), no gene assigned.
- ATP + Acetate → PPi + Acetyl adenylate in the cytosol. ATP:acetate adenylyltransferase (EC 6.2.1.1), no gene assigned.
- CoA + Acetyl adenylate → H+ + AMP + Acetyl-CoA in the cytosol. acetyl adenylate:CoA acetyltransferase (EC 6.2.1.1), no gene assigned.
- NADP + 5-10-Methylenetetrahydrofolate ⇌ NADPH + 5-10-Methenyltetrahydrofolate in the cytosol. 5,10-methylenetetrahydrofolate:NADP+ oxidoreductase (EC 1.5.1.5), encoded by k141_93119_1717_2559.
- H2O + 5-10-Methenyltetrahydrofolate ⇌ H+ + 10-Formyltetrahydrofolate in the cytosol. 5,10-Methenyltetrahydrofolate 5-hydrolase(decyclizing) (EC 3.5.4.9), encoded by k141_93119_1717_2559.